Drug metabolism in Pseudomonas psychrophila HA 4
Subsystem of AGORA2 Pseudomonas psychrophila HA 4, a genome-scale metabolic model of Pseudomonas psychrophila HA 4, version 2.01. It holds 5 reactions and 3 genes.
Reactions are grouped by the subsystem they have in other AGORA2 strains.

- 5,6-Dihydro-5-fluorouracil + NADP+ ⇌ 5-Fluorouracil + H+ + NADPH in the cytoplasm. Dihydrouracil Dehydrogenase (NADP) (5,6-dihydro-fluorouracil), encoded by 1211112.3.4082_36.peg.
- Gemcitabine + H2O + H+ → 2,2-Difluorodeoxyuridine + Ammonium in the cytoplasm. Cytidine Deaminase (Gemcitabine), encoded by 1211112.3.1359.peg.
- 5-Fluorocytosine + H2O + H+ → 5-Fluorouracil + Ammonium in the cytoplasm. Cytosine Deaminase (5-Fluorocytosine), encoded by 1211112.3.2561.peg.
- ATP [cytoplasm] + H2O [cytoplasm] + potassium [periplasm] → ADP [cytoplasm] + H+ [periplasm] + potassium [cytoplasm] + phosphate [cytoplasm]. H+/K+ Gastric/Non-Gastric P-ATPase And ABC ATPase, periplasmatic (EC 3.6.3.10, 3.6.3.12), no gene assigned.
- 2 H+ [periplasm] + NADH [cytoplasm] + NADP+ [cytoplasm] → 2 H+ [cytoplasm] + NAD+ [cytoplasm] + NADPH [cytoplasm]. NAD(P) transhydrogenase, periplasmatic (EC 1.6.1.1), no gene assigned.